A KEGG organism pathway
Organism: Arthrobacter sp. Rue61a (Prokaryotes > Bacteria > Actinomycetota > Arthrobacter)
Projected from a reference pathway through KEGG orthologs, so not all of it need apply to this organism.

## Reactions
* Dolichyl phosphate D-mannose + [Protein]-L-serine <=> Dolichyl phosphate + G13027 (R07620, EC 2.4.1.109). Catalysed by dolichyl-phosphate-mannose-protein mannosyltransferase: ARUE_c12660.

This pathway is Other types of O-glycan biosynthesis - Arthrobacter sp. Rue61a.
KEGG pathway arr00514
Class: Metabolism > Glycan biosynthesis and metabolism
